Bacteroidales_Bacterium_REF_RAST.mdl (vicru93/Community-scale-metabolic-modelling-in-AD): Ubiquinone and other terpenoid-quinone biosynthesis
Organism: Bacteroidales bacterium
11 reactions and 4 genes.
The model file names no subsystems; reactions are grouped by the subsystem or pathway that their identifiers have in BiGG, VMH, KEGG or MetaCyc, so a group may be only a fragment of its pathway.

- 2-Oxoglutarate + L-Tyrosine ⇌ L-Glutamate + p-hydroxyphenylpyruvate in the cytosol. L-Tyrosine:2-oxoglutarate aminotransferase (EC 2.6.1.9, 2.6.1.57, 2.6.1.5, 2.6.1.1), encoded by Bacteroidales_Bacterium_REF_RAST.CDS.103 and Bacteroidales_Bacterium_REF_RAST.CDS.103_mRNA and Bacteroidales_Bacterium_REF_RAST.CDS.900 and Bacteroidales_Bacterium_REF_RAST.CDS.900_mRNA.
- Chorismate → 4-Hydroxybenzoate + Pyruvate in the cytosol. chorismate pyruvate-lyase (4-hydroxybenzoate-forming) (EC 4.1.3.40), no gene assigned.
- 4-Hydroxybenzoate + Farnesylfarnesylgeraniol → 3-Octaprenyl-4-hydroxybenzoate + PPi + H+ in the cytosol. all-trans-octaprenyl-diphosphate:4-hydroxybenzoate 3-octaprenyltransferase (EC 2.5.1.-, 2.5.1.39), no gene assigned.
- H+ + 3-Octaprenyl-4-hydroxybenzoate → CO2 + 2-Octaprenylphenol in the cytosol. 3-octaprenyl-4-hydroxybenzoate carboxy-lyase (EC 4.1.1.-), no gene assigned.
- Chorismate → Isochorismate in the cytosol. Chorismate hydroxymutase (EC 5.4.4.2, 5.4.99.6), no gene assigned.
- Isochorismate + 2-Oxoglutarate + H+ → CO2 + 2-Succinyl-5-enolpyruvyl-6-hydroxy-3-cyclohexene-1-carboxylate in the cytosol. 2-succinyl-5-enolpyruvyl-6-hydroxy-3-cyclohexene-1-carboxylate synthase (EC 2.2.1.9), no gene assigned.
- 2-Succinyl-5-enolpyruvyl-6-hydroxy-3-cyclohexene-1-carboxylate → SHCHC + Pyruvate in the cytosol. 2-succinyl-6-hydroxy-2,4-cyclohexadiene-1-carboxylate synthase (EC 4.2.99.20), no gene assigned.
- SHCHC → H2O + Succinylbenzoate in the cytosol. (1R,6R)-6-hydroxy-2-succinylcyclohexa-2,4-diene-1-carboxylate hydrolyase (2-succinylbenzoate-forming) (EC 4.2.1.113), no gene assigned.
- Succinylbenzoate + ATP + CoA → PPi + AMP + H+ + Succinylbenzoyl-CoA in the cytosol. O-Succinylbenzoate:CoA ligase (AMP-forming) (EC 6.2.1.26), no gene assigned.
- Succinylbenzoyl-CoA → CoA + 1-4-Dihydroxy-2-naphthoate in the cytosol. O-Succinylbenzoyl-CoA 1,4-dihydroxy-2-naphthoate-lyase (EC 4.1.3.36), no gene assigned.
- S-Adenosyl-L-methionine + 2-Octaprenyl-6-hydroxyphenol → S-Adenosyl-homocysteine + H+ + 2-Octaprenyl-6-methoxyphenol in the cytosol. S-adenosyl-L-methionine:3-(all-trans-octaprenyl)benzene-1,2-diol 2-O-methyltransferase (EC 2.1.1.222), no gene assigned.

Genes: Bacteroidales_Bacterium_REF_RAST.CDS.103, Bacteroidales_Bacterium_REF_RAST.CDS.103_mRNA, Bacteroidales_Bacterium_REF_RAST.CDS.900, Bacteroidales_Bacterium_REF_RAST.CDS.900_mRNA